One subsystem of S41_minglc_871_04-11-2021 (andreas-wagner-uzh/community-assembly-2022), a genome-scale metabolic model of an organism or community that the file does not name: 4 reactions.
The model file names no subsystems; reactions are grouped by the subsystem or pathway that their identifiers have in BiGG, VMH, KEGG or MetaCyc, so a group may be only a fragment of its pathway.

1. (S)-Lactate:oxaloacetate oxidoreductase
   Oxaloacetate + lac-L <=> Pyruvate + L-Malate  (cytosol)

2. Acetyl adenylate:CoA ligase (AMP-forming)
   CoA + Acetyl adenylate <=> AMP + Acetyl-CoA  (cytosol)

3. Acetyl-CoA hydrolase
   H2O + Acetyl-CoA => CoA + Acetate  (cytosol)

4. (S)-Malate:NADP+ oxidoreductase
   NADPH + Oxaloacetate + H+ => NADP + L-Malate  (cytosol)

Subsystem: Pyruvate metabolism